Cardiolipin Biosynthesis CL(i-12:0/a-13:0/i-14:0/i-21:0)[rac] (SMP0408353)

Organism: Mus musculus
Category: Metabolite Pathway / Metabolic

Summary:
Cardiolipin (CL) is an important component of the inner mitochondrial membrane where it constitutes about 20% of the total lipid composition. It is essential for the optimal function of numerous enzymes that are involved in mitochondrial energy metabolism (Wikipedia). Cardiolipin biosynthesis occurs mainly in the mitochondria, but there also exists an alternative synthesis route for CDP-diacylglycerol that takes place in the endoplasmic reticulum. This second route may supplement this pathway. All membrane-localized enzymes are coloured dark green in the image. First, dihydroxyacetone phosphate (or glycerone phosphate) from glycolysis is used by the cytosolic enzyme glycerol-3-phosphate dehydrogenase [NAD(+)] to synthesize sn-glycerol 3-phosphate. Second, the mitochondrial outer membrane enzyme glycerol-3-phosphate acyltransferase esterifies an acyl-group to the sn-1 position of sn-glycerol 3-phosphate to form 1-acyl-sn-glycerol 3-phosphate (lysophosphatidic acid or LPA). Third, the enzyme 1-acyl-sn-glycerol-3-phosphate acyltransferase converts LPA into phosphatidic acid (PA or 1,2-diacyl-sn-glycerol 3-phosphate) by esterifying an acyl-group to the sn-2 position of the glycerol backbone. PA is then transferred to the inner mitochondrial membrane to continue cardiolipin synthesis. Fourth, magnesium-dependent phosphatidate cytidylyltransferase catalyzes the conversion of PA into CDP-diacylglycerol. Fifth, CDP-diacylglycerol--glycerol-3-phosphate 3-phosphatidyltransferase synthesizes phosphatidylglycerophosphate (PGP). Sixth, phosphatidylglycerophosphatase and protein-tyrosine phosphatase dephosphorylates PGP to form phosphatidylglycerol (PG). Last, cardiolipin synthase catalyzes the synthesis of cardiolipin by transferring a phosphatidyl group from a second CDP-diacylglycerol to PG. It requires a divalent metal cation cofactor.

Reactions among these elements:
1. Dihydroxyacetone phosphate + NADH => Glycerol 3-phosphate + NAD; catalysed by Glycerol-3-phosphate dehydrogenase [NAD(+)], cytoplasmic (Gpd1)
2. Isododecanoyl-CoA + Glycerol 3-phosphate => Coenzyme A + LysoPA(i-12:0/0:0); catalysed by Glycerol-3-phosphate acyltransferase
3. LysoPA(i-12:0/0:0) + Anteisotridecanoyl-CoA => PA(i-12:0/a-13:0) + Coenzyme A; catalysed by 1-Acyl-sn-glycerol-3-phosphate acyltransferase epsilon
4. Cytidine triphosphate + PA(i-12:0/a-13:0) => Pyrophosphate + CDP-DG(i-12:0/a-13:0); catalysed by Phosphatidate cytidylyltransferase 2
5. CDP-DG(i-12:0/a-13:0) + Glycerol 3-phosphate => PGP(i-12:0/a-13:0) + Cytidine monophosphate; catalysed by CDP-diacylglycerol--glycerol-3-phosphate 3-phosphatidyltransferase, mitochondrial

Proteins:
Glycerol-3-phosphate dehydrogenase [NAD(+)], cytoplasmic (Gpd1, P13707); Glycerol-3-phosphate dehydrogenase [NAD(+)], cytoplasmic (Gpd1, Q5DTS5); 1-Acyl-sn-glycerol-3-phosphate acyltransferase epsilon (Agpat5, Q9D1E8); 1-acyl-sn-glycerol-3-phosphate acyltransferase epsilon (Agpat5, Q8CGN6); Phosphatidate cytidylyltransferase 2 (Cds2, Q99L43); Phosphatidate cytidylyltransferase 2 (Cds2, Q6NSU1); CDP-diacylglycerol--glycerol-3-phosphate 3-phosphatidyltransferase, mitochondrial (Pgs1, Q8BHF7); CDP-diacylglycerol--glycerol-3-phosphate 3-phosphatidyltransferase, mitochondrial (Pgs1, Q8R4R7); Phosphatidylglycerophosphatase and protein-tyrosine phosphatase 1 (Ptpmt1, Q66GT5); Phosphatidylglycerophosphatase and protein-tyrosine phosphatase 1 (Ptpmt1, Q9D622); Glycerol-3-phosphate acyltransferase; Cardiolipin synthase

Genes in the diagram:
Gpam, Crls1

Metabolites:
Anteisotridecanoyl-CoA; CDP-DG(i-12:0/a-13:0); CDP-DG(i-14:0/i-21:0); Coenzyme A; Cytidine monophosphate; Cytidine triphosphate; Dihydroxyacetone phosphate; Glycerol 3-phosphate; Hydrogen Ion; Isododecanoyl-CoA; LysoPA(i-12:0/0:0); NAD; NADH; PA(i-12:0/a-13:0); PG(16:0/16:0); PGP(i-12:0/a-13:0); Phosphate; Pyrophosphate; Water

References:
PMID 3027100, PMID 3755721, PMID 3015943, PMID 1721057, PMID 16682971, PMID 16141072